A KEGG organism pathway
Organism: Arcobacter ellisii (Prokaryotes > Bacteria > Campylobacterota > Arcobacter) (part 1 of 2)
Derived from the reference map by orthology, which does not show that the pathway is active here.

[Reaction sequence 1]
1. Pyruvate <=> (S)-2-Acetolactate. (S)-2-Acetolactate + CO2 <=> 2 Pyruvate (R00226, EC 2.2.1.6). Catalysed by acetolactate synthase I/II/III large subunit: ilvI (AELL_1407), als (AELL_2787); acetolactate synthase I/III small subunit: ilvH (AELL_1408).
2. (S)-2-Acetolactate <=> 3-Hydroxy-3-methyl-2-oxobutanoic acid (R05071, EC 1.1.1.86). Catalysed by ketol-acid reductoisomerase: ilvC (AELL_0384).
3. 3-Hydroxy-3-methyl-2-oxobutanoic acid <=> (R)-2,3-Dihydroxy-3-methylbutanoate. (R)-2,3-Dihydroxy-3-methylbutanoate + NADP+ <=> 3-Hydroxy-3-methyl-2-oxobutanoic acid + NADPH + H+ (R04440, EC 1.1.1.86). Catalysed by ketol-acid reductoisomerase: ilvC.
Alternative to steps 2-3: (S)-2-Acetolactate => (R)-2,3-Dihydroxy-3-methylbutanoate. (R)-2,3-Dihydroxy-3-methylbutanoate + NADP+ <=> (S)-2-Acetolactate + NADPH + H+ (R04439, EC 1.1.1.86). Catalysed by ketol-acid reductoisomerase: ilvC.
4. (R)-2,3-Dihydroxy-3-methylbutanoate <=> 3-Methyl-2-oxobutanoic acid. (R)-2,3-Dihydroxy-3-methylbutanoate <=> 3-Methyl-2-oxobutanoic acid + H2O (R04441, EC 4.2.1.9). Catalysed by dihydroxy-acid dehydratase: ilvD (AELL_2624).
5. 3-Methyl-2-oxobutanoic acid <=> L-Valine. L-Valine + 2-Oxoglutarate <=> 3-Methyl-2-oxobutanoic acid + L-Glutamate (R01214, EC 2.6.1.42). Catalysed by branched-chain amino acid aminotransferase: ilvE (AELL_0179).
6. New starting compound: 2-Oxobutanoate <=> (S)-2-Aceto-2-hydroxybutanoate. Pyruvate + 2-Oxobutanoate <=> (S)-2-Aceto-2-hydroxybutanoate + CO2 (R08648, EC 2.2.1.6). Catalysed by acetolactate synthase I/II/III large subunit: ilvI, als; acetolactate synthase I/III small subunit: ilvH.
7. (S)-2-Aceto-2-hydroxybutanoate <=> (R)-3-Hydroxy-3-methyl-2-oxopentanoate (R05069, EC 1.1.1.86). Catalysed by ketol-acid reductoisomerase: ilvC.
8. (R)-3-Hydroxy-3-methyl-2-oxopentanoate <=> (R)-2,3-Dihydroxy-3-methylpentanoate. (R)-2,3-Dihydroxy-3-methylpentanoate + NADP+ <=> (R)-3-Hydroxy-3-methyl-2-oxopentanoate + NADPH + H+ (R05068, EC 1.1.1.86). Catalysed by ketol-acid reductoisomerase: ilvC.
9. (R)-2,3-Dihydroxy-3-methylpentanoate <=> (S)-3-Methyl-2-oxopentanoic acid. (R)-2,3-Dihydroxy-3-methylpentanoate <=> (S)-3-Methyl-2-oxopentanoic acid + H2O (R05070, EC 4.2.1.9). Catalysed by dihydroxy-acid dehydratase: ilvD.
10. (S)-3-Methyl-2-oxopentanoic acid <=> L-Isoleucine. L-Isoleucine + 2-Oxoglutarate <=> (S)-3-Methyl-2-oxopentanoic acid + L-Glutamate (R02199, EC 2.6.1.42). Catalysed by branched-chain amino acid aminotransferase: ilvE.

[Reaction sequence 2]
1. 5-Phospho-alpha-D-ribose 1-diphosphate <=> 1-(5-Phospho-D-ribosyl)-ATP. 1-(5-Phospho-D-ribosyl)-ATP + Diphosphate <=> ATP + 5-Phospho-alpha-D-ribose 1-diphosphate (R01071, EC 2.4.2.17). Catalysed by ATP phosphoribosyltransferase: hisG(S) (AELL_0472).
2. 1-(5-Phospho-D-ribosyl)-ATP <=> Phosphoribosyl-AMP. 1-(5-Phospho-D-ribosyl)-ATP + H2O <=> Phosphoribosyl-AMP + Diphosphate (R04035, EC 3.6.1.31). Catalysed by phosphoribosyl-AMP cyclohydrolase / phosphoribosyl-ATP pyrophosphohydrolase: hisIE (AELL_0176).
3. Phosphoribosyl-AMP <=> 5-(5-Phospho-D-ribosylaminoformimino)-1-(5-phosphoribosyl)-imidazole-4-carboxamide. Phosphoribosyl-AMP + H2O <=> 5-(5-Phospho-D-ribosylaminoformimino)-1-(5-phosphoribosyl)-imidazole-4-carboxamide (R04037, EC 3.5.4.19). Catalysed by phosphoribosyl-AMP cyclohydrolase / phosphoribosyl-ATP pyrophosphohydrolase: hisIE.
4. 5-(5-Phospho-D-ribosylaminoformimino)-1-(5-phosphoribosyl)-imidazole-4-carboxamide <=> N-(5'-Phospho-D-1'-ribulosylformimino)-5-amino-1-(5''-phospho-D-ribosyl)-4-imidazolecarboxamide (R04640, EC 5.3.1.16). Catalysed by phosphoribosylformimino-5-aminoimidazole carboxamide ribotide isomerase: hisA (AELL_0627).
5. N-(5'-Phospho-D-1'-ribulosylformimino)-5-amino-1-(5''-phospho-D-ribosyl)-4-imidazolecarboxamide <=> D-erythro-1-(Imidazol-4-yl)glycerol 3-phosphate. N-(5'-Phospho-D-1'-ribulosylformimino)-5-amino-1-(5''-phospho-D-ribosyl)-4-imidazolecarboxamide + L-Glutamine <=> D-erythro-1-(Imidazol-4-yl)glycerol 3-phosphate + 1-(5'-Phosphoribosyl)-5-amino-4-imidazolecarboxamide + L-Glutamate (R04558, EC 4.3.2.10). Catalysed by imidazole glycerol-phosphate synthase subunit HisF: hisF (AELL_0110); imidazole glycerol-phosphate synthase subunit HisH: hisH (AELL_0629).
6. D-erythro-1-(Imidazol-4-yl)glycerol 3-phosphate <=> 3-(Imidazol-4-yl)-2-oxopropyl phosphate. D-erythro-1-(Imidazol-4-yl)glycerol 3-phosphate <=> 3-(Imidazol-4-yl)-2-oxopropyl phosphate + H2O (R03457, EC 4.2.1.19). Catalysed by imidazoleglycerol-phosphate dehydratase: hisB (AELL_1121).
7. 3-(Imidazol-4-yl)-2-oxopropyl phosphate <=> L-Histidinol phosphate. L-Histidinol phosphate + 2-Oxoglutarate <=> 3-(Imidazol-4-yl)-2-oxopropyl phosphate + L-Glutamate (R03243, EC 2.6.1.9). Catalysed by histidinol-phosphate aminotransferase: hisC (AELL_2593).
8. L-Histidinol phosphate <=> L-Histidinol. L-Histidinol phosphate + H2O <=> L-Histidinol + Orthophosphate (R03013, EC 3.1.3.15). Catalysed by histidinol-phosphatase (PHP family): hisJ (AELL_2478).
9. L-Histidinol <=> L-Histidinal. L-Histidinol + NAD+ <=> L-Histidinal + NADH + H+ (R03012, EC 1.1.1.23). Catalysed by histidinol dehydrogenase: hisD (AELL_0522).
10. L-Histidinal <=> L-Histidine. L-Histidinal + H2O + NAD+ <=> L-Histidine + NADH + H+ (R01163, EC 1.1.1.23). Catalysed by histidinol dehydrogenase: hisD.

[Reaction sequence 3]
1. L-Glutamate <=> L-Glutamyl-tRNA(Glu). tRNA(Glu) + L-Glutamate + ATP <=> L-Glutamyl-tRNA(Glu) + Diphosphate + AMP (R05578, EC 6.1.1.17). Catalysed by glutamyl-tRNA synthetase: gltX2 (AELL_0114), gltX1 (AELL_1482).
2. L-Glutamyl-tRNA(Glu) <=> (S)-4-Amino-5-oxopentanoate. L-Glutamyl-tRNA(Glu) + NADPH + H+ <=> (S)-4-Amino-5-oxopentanoate + tRNA(Glu) + NADP+ (R04109, EC 1.2.1.70). Catalysed by glutamyl-tRNA reductase: hemA (AELL_0525).
3. (S)-4-Amino-5-oxopentanoate <=> 5-Aminolevulinate. 5-Aminolevulinate <=> (S)-4-Amino-5-oxopentanoate (R02272, EC 5.4.3.8). Catalysed by glutamate-1-semialdehyde 2,1-aminomutase: hemL (AELL_1739).
4. 5-Aminolevulinate <=> Porphobilinogen. 2 5-Aminolevulinate <=> Porphobilinogen + 2 H2O (R00036, EC 4.2.1.24). Catalysed by porphobilinogen synthase: hemB (AELL_1529).
5. Porphobilinogen <=> Hydroxymethylbilane. 4 Porphobilinogen + H2O <=> Hydroxymethylbilane + 4 Ammonia (R00084, EC 2.5.1.61). Catalysed by hydroxymethylbilane synthase: hemC (AELL_0430).
6. Hydroxymethylbilane <=> Uroporphyrinogen III. Hydroxymethylbilane <=> Uroporphyrinogen III + H2O (R03165, EC 4.2.1.75). Catalysed by uroporphyrinogen-III synthase: hemD (AELL_1423).
7. Uroporphyrinogen III <=> Coproporphyrinogen III. Uroporphyrinogen III <=> Coproporphyrinogen III + 4 CO2 (R03197, EC 4.1.1.37). Catalysed by uroporphyrinogen decarboxylase: hemE (AELL_2187).
8. Coproporphyrinogen III <=> Protoporphyrinogen IX. Coproporphyrinogen III + Oxygen <=> Protoporphyrinogen IX + 2 CO2 + 2 H2O (R03220, EC 1.3.3.3). Catalysed by coproporphyrinogen III oxidase: hemF (AELL_1152). Alternatively: Coproporphyrinogen III + 2 S-Adenosyl-L-methionine <=> Protoporphyrinogen IX + 2 CO2 + 2 L-Methionine + 2 5'-Deoxyadenosine (R06895, EC 1.3.98.3). Catalysed by oxygen-independent coproporphyrinogen III oxidase: hemN2 (AELL_1536).
9. Protoporphyrinogen IX => Protoporphyrin. Protoporphyrinogen IX + 3 Acceptor <=> Protoporphyrin + 3 Reduced acceptor (R12605, EC 1.3.99.-). Catalysed by protoporphyrinogen IX oxidase: AELL_0104.
10. Protoporphyrin <=> Heme. Protoporphyrin + Fe2+ <=> Heme + 2 H+ (R00310, EC 4.98.1.1). Catalysed by protoporphyrin/coproporphyrin ferrochelatase: hemH1 (AELL_0691), hemH2 (AELL_1685).

[Reaction sequence 4]
1. Phosphoenolpyruvate + D-Erythrose 4-phosphate <=> 2-Dehydro-3-deoxy-D-arabino-heptonate 7-phosphate. Phosphoenolpyruvate + D-Erythrose 4-phosphate + H2O <=> 2-Dehydro-3-deoxy-D-arabino-heptonate 7-phosphate + Orthophosphate (R01826, EC 2.5.1.54). Catalysed by 3-deoxy-7-phosphoheptulonate synthase: aroG (AELL_0372).
2. 2-Dehydro-3-deoxy-D-arabino-heptonate 7-phosphate <=> 3-Dehydroquinate. 2-Dehydro-3-deoxy-D-arabino-heptonate 7-phosphate <=> 3-Dehydroquinate + Orthophosphate (R03083, EC 4.2.3.4). Catalysed by 3-dehydroquinate synthase: aroB (AELL_1683).
3. 3-Dehydroquinate <=> 3-Dehydroshikimate. 3-Dehydroquinate <=> 3-Dehydroshikimate + H2O (R03084, EC 4.2.1.10). Catalysed by 3-dehydroquinate dehydratase II: aroD (AELL_0641).
4. 3-Dehydroshikimate <=> Shikimate. Shikimate + NADP+ <=> 3-Dehydroshikimate + NADPH + H+ (R02413, EC 1.1.1.25). Catalysed by shikimate dehydrogenase: aroE (AELL_1331).
5. Shikimate <=> Shikimate 3-phosphate. ATP + Shikimate <=> ADP + Shikimate 3-phosphate (R02412, EC 2.7.1.71). Catalysed by shikimate kinase: aroK (AELL_0521).
6. Shikimate 3-phosphate <=> 5-O-(1-Carboxyvinyl)-3-phosphoshikimate. Phosphoenolpyruvate + Shikimate 3-phosphate <=> Orthophosphate + 5-O-(1-Carboxyvinyl)-3-phosphoshikimate (R03460, EC 2.5.1.19). Catalysed by 3-phosphoshikimate 1-carboxyvinyltransferase: aroA (AELL_2541).
7. 5-O-(1-Carboxyvinyl)-3-phosphoshikimate <=> Chorismate. 5-O-(1-Carboxyvinyl)-3-phosphoshikimate <=> Chorismate + Orthophosphate (R01714, EC 4.2.3.5). Catalysed by chorismate synthase: aroC (AELL_1999).

[Reaction sequence 5]
1. Chorismate <=> Anthranilate. Chorismate + Ammonia <=> Anthranilate + Pyruvate + H2O (R00985, EC 4.1.3.27). Catalysed by anthranilate synthase component I: trpE (AELL_0832); anthranilate synthase component II: trpG (AELL_2494). Alternatively: Chorismate + L-Glutamine <=> Anthranilate + Pyruvate + L-Glutamate (R00986, EC 4.1.3.27). Catalysed by anthranilate synthase component I: trpE; anthranilate synthase component II: trpG.
2. Anthranilate <=> N-(5-Phospho-D-ribosyl)anthranilate. N-(5-Phospho-D-ribosyl)anthranilate + Diphosphate <=> Anthranilate + 5-Phospho-alpha-D-ribose 1-diphosphate (R01073, EC 2.4.2.18). Catalysed by anthranilate phosphoribosyltransferase: AELL_0497, trpD (AELL_1567).
3. N-(5-Phospho-D-ribosyl)anthranilate <=> 1-(2-Carboxyphenylamino)-1-deoxy-D-ribulose 5-phosphate (R03509, EC 5.3.1.24). Catalysed by phosphoribosylanthranilate isomerase: trpF (AELL_0997).
4. 1-(2-Carboxyphenylamino)-1-deoxy-D-ribulose 5-phosphate <=> Indoleglycerol phosphate. 1-(2-Carboxyphenylamino)-1-deoxy-D-ribulose 5-phosphate <=> Indoleglycerol phosphate + CO2 + H2O (R03508, EC 4.1.1.48). Catalysed by indole-3-glycerol phosphate synthase: trpC (AELL_1007).
5. Indoleglycerol phosphate <=> L-Tryptophan. L-Serine + Indoleglycerol phosphate <=> L-Tryptophan + D-Glyceraldehyde 3-phosphate + H2O (R02722, EC 4.2.1.20). Catalysed by tryptophan synthase alpha chain: trpA (AELL_2169); tryptophan synthase beta chain: trpB1 (AELL_0844), trpB2 (AELL_1582).

[Reaction sequence 6]
1. L-Aspartate <=> 4-Phospho-L-aspartate. ATP + L-Aspartate <=> ADP + 4-Phospho-L-aspartate (R00480, EC 2.7.2.4). Catalysed by aspartate kinase: lysC (AELL_1474).
2. 4-Phospho-L-aspartate <=> L-Aspartate 4-semialdehyde. L-Aspartate 4-semialdehyde + Orthophosphate + NADP+ <=> 4-Phospho-L-aspartate + NADPH + H+ (R02291, EC 1.2.1.11). Catalysed by aspartate-semialdehyde dehydrogenase: asd (AELL_2189).
3. L-Aspartate 4-semialdehyde <=> L-Homoserine. L-Homoserine + NAD+ <=> L-Aspartate 4-semialdehyde + NADH + H+ (R01773, EC 1.1.1.3). Catalysed by homoserine dehydrogenase: hom (AELL_0125). Alternatively: L-Homoserine + NADP+ <=> L-Aspartate 4-semialdehyde + NADPH + H+ (R01775, EC 1.1.1.3). Catalysed by homoserine dehydrogenase: hom.
4. L-Homoserine <=> O-Phospho-L-homoserine. ATP + L-Homoserine <=> ADP + O-Phospho-L-homoserine (R01771, EC 2.7.1.39). Catalysed by homoserine kinase: thrB (AELL_2551).
5. O-Phospho-L-homoserine <=> L-Threonine. O-Phospho-L-homoserine + H2O <=> L-Threonine + Orthophosphate (R01466, EC 4.2.3.1). Catalysed by threonine synthase: thrC (AELL_2523).

[Reaction sequence 7]
1. 3-Methyl-2-oxobutanoic acid + Acetyl-CoA <=> alpha-Isopropylmalate. alpha-Isopropylmalate + CoA <=> Acetyl-CoA + 3-Methyl-2-oxobutanoic acid + H2O (R01213, EC 2.3.3.13). Catalysed by 2-isopropylmalate synthase: leuA (AELL_0612).
2. alpha-Isopropylmalate <=> (2R,3S)-3-Isopropylmalate. alpha-Isopropylmalate <=> 2-Isopropylmaleate + H2O (R03968, EC 4.2.1.33). Catalysed by 3-isopropylmalate/(R)-2-methylmalate dehydratase large subunit: leuC (AELL_0229); 3-isopropylmalate/(R)-2-methylmalate dehydratase small subunit: leuD (AELL_1733). Then: (2R,3S)-3-Isopropylmalate <=> 2-Isopropylmaleate + H2O (R04001, EC 4.2.1.33). Catalysed by 3-isopropylmalate/(R)-2-methylmalate dehydratase large subunit: leuC; 3-isopropylmalate/(R)-2-methylmalate dehydratase small subunit: leuD.
3. (2R,3S)-3-Isopropylmalate => 4-Methyl-2-oxopentanoate. (2R,3S)-3-Isopropylmalate + NAD+ <=> (2S)-2-Isopropyl-3-oxosuccinate + NADH + H+ (R04426, EC 1.1.1.85). Catalysed by 3-isopropylmalate dehydrogenase: leuB (AELL_1732). Then: 4-Methyl-2-oxopentanoate + CO2 <=> (2S)-2-Isopropyl-3-oxosuccinate (R01652). Non-enzymatic.

[Reaction sequence 8]
1. L-Serine <=> O-Acetyl-L-serine. L-Serine + Acetyl-CoA <=> O-Acetyl-L-serine + CoA (R00586, EC 2.3.1.30). Catalysed by serine O-acetyltransferase: cysE (AELL_1107).
2. O-Acetyl-L-serine + Hydrogen sulfide <=> L-Cysteine. O-Acetyl-L-serine + Hydrogen sulfide <=> L-Cysteine + Acetate (R00897, EC 2.5.1.47). Catalysed by cysteine synthase: cysK (AELL_2811).

[Reaction sequence 9 (genes listed for only part of it)]
1. GTP <=> 2,5-Diamino-6-(5-phospho-D-ribosylamino)pyrimidin-4(3H)-one. GTP + 4 H2O <=> Formate + 2,5-Diamino-6-(5-phospho-D-ribosylamino)pyrimidin-4(3H)-one + 2 Orthophosphate (R00425, EC 3.5.4.25). Catalysed by GTP cyclohydrolase II: ribA1 (AELL_0181), ribA2 (AELL_1528); 3,4-dihydroxy 2-butanone 4-phosphate synthase / GTP cyclohydrolase II: ribAB (AELL_1498).
2. 2,5-Diamino-6-(5-phospho-D-ribosylamino)pyrimidin-4(3H)-one <=> 5-Amino-6-(5'-phosphoribosylamino)uracil. 2,5-Diamino-6-(5-phospho-D-ribosylamino)pyrimidin-4(3H)-one + H2O <=> 5-Amino-6-(5'-phosphoribosylamino)uracil + Ammonia (R03459, EC 3.5.4.26). Catalysed by diaminohydroxyphosphoribosylaminopyrimidine deaminase / 5-amino-6-(5-phosphoribosylamino)uracil reductase: ribD (AELL_2546).
3. 5-Amino-6-(5'-phosphoribosylamino)uracil <=> 5-Amino-6-(5'-phospho-D-ribitylamino)uracil. 5-Amino-6-(5'-phospho-D-ribitylamino)uracil + NADP+ <=> 5-Amino-6-(5'-phosphoribosylamino)uracil + NADPH + H+ (R03458, EC 1.1.1.193). Catalysed by diaminohydroxyphosphoribosylaminopyrimidine deaminase / 5-amino-6-(5-phosphoribosylamino)uracil reductase: ribD.
4. 5-Amino-6-(5'-phospho-D-ribitylamino)uracil <=> 5-Amino-6-(1-D-ribitylamino)uracil. Reaction R07280. No gene is listed for this step.
5. New starting compound: D-Ribulose 5-phosphate <=> L-3,4-Dihydroxybutan-2-one 4-phosphate. D-Ribulose 5-phosphate <=> L-3,4-Dihydroxybutan-2-one 4-phosphate + Formate (R07281, EC 4.1.99.12). Catalysed by 3,4-dihydroxy 2-butanone 4-phosphate synthase / GTP cyclohydrolase II: ribAB.
6. 5-Amino-6-(1-D-ribitylamino)uracil + L-3,4-Dihydroxybutan-2-one 4-phosphate <=> 6,7-Dimethyl-8-(D-ribityl)lumazine. 5-Amino-6-(1-D-ribitylamino)uracil + L-3,4-Dihydroxybutan-2-one 4-phosphate <=> 6,7-Dimethyl-8-(D-ribityl)lumazine + 2 H2O + Orthophosphate (R04457, EC 2.5.1.78). Catalysed by 6,7-dimethyl-8-ribityllumazine synthase: ribH (AELL_2308).
7. 6,7-Dimethyl-8-(D-ribityl)lumazine <=> Riboflavin. 2 6,7-Dimethyl-8-(D-ribityl)lumazine <=> Riboflavin + 5-Amino-6-(1-D-ribitylamino)uracil (R00066, EC 2.5.1.9). Catalysed by riboflavin synthase: ribE (AELL_2732).
8. Riboflavin <=> FMN. ATP + Riboflavin <=> ADP + FMN (R00549, EC 2.7.1.26). Catalysed by riboflavin kinase / FMN adenylyltransferase: ribF (AELL_2320).
9. FMN <=> FAD. ATP + FMN <=> Diphosphate + FAD (R00161, EC 2.7.7.2). Catalysed by riboflavin kinase / FMN adenylyltransferase: ribF.

[Reaction sequence 10 (genes listed for only part of it)]
1. D-Glyceraldehyde 3-phosphate + Pyruvate <=> 1-Deoxy-D-xylulose 5-phosphate. Pyruvate + D-Glyceraldehyde 3-phosphate <=> 1-Deoxy-D-xylulose 5-phosphate + CO2 (R05636, EC 2.2.1.7). Catalysed by 1-deoxy-D-xylulose-5-phosphate synthase: dxs (AELL_2592).
2. 1-Deoxy-D-xylulose 5-phosphate <=> 2-C-Methyl-D-erythritol 4-phosphate. 2-C-Methyl-D-erythritol 4-phosphate + NADP+ <=> 1-Deoxy-D-xylulose 5-phosphate + NADPH + H+ (R05688, EC 1.1.1.267). Catalysed by 1-deoxy-D-xylulose-5-phosphate reductoisomerase: dxr (AELL_0244).
3. 2-C-Methyl-D-erythritol 4-phosphate <=> 4-(Cytidine 5'-diphospho)-2-C-methyl-D-erythritol. 2-C-Methyl-D-erythritol 4-phosphate + CTP <=> 4-(Cytidine 5'-diphospho)-2-C-methyl-D-erythritol + Diphosphate (R05633, EC 2.7.7.60). Catalysed by 2-C-methyl-D-erythritol 4-phosphate cytidylyltransferase / 2-C-methyl-D-erythritol 2,4-cyclodiphosphate synthase: ispDF (AELL_0170).
4. 4-(Cytidine 5'-diphospho)-2-C-methyl-D-erythritol <=> 2-Phospho-4-(cytidine 5'-diphospho)-2-C-methyl-D-erythritol. 4-(Cytidine 5'-diphospho)-2-C-methyl-D-erythritol + ATP <=> 2-Phospho-4-(cytidine 5'-diphospho)-2-C-methyl-D-erythritol + ADP (R05634, EC 2.7.1.148). Catalysed by 4-diphosphocytidyl-2-C-methyl-D-erythritol kinase: ispE (AELL_2572).
5. 2-Phospho-4-(cytidine 5'-diphospho)-2-C-methyl-D-erythritol <=> 2-C-Methyl-D-erythritol 2,4-cyclodiphosphate. 2-Phospho-4-(cytidine 5'-diphospho)-2-C-methyl-D-erythritol <=> 2-C-Methyl-D-erythritol 2,4-cyclodiphosphate + CMP (R05637, EC 4.6.1.12). Catalysed by 2-C-methyl-D-erythritol 4-phosphate cytidylyltransferase / 2-C-methyl-D-erythritol 2,4-cyclodiphosphate synthase: ispDF.
6. 2-C-Methyl-D-erythritol 2,4-cyclodiphosphate <=> 1-Hydroxy-2-methyl-2-butenyl 4-diphosphate. 2-C-Methyl-D-erythritol 2,4-cyclodiphosphate + 2 Reduced ferredoxin <=> 1-Hydroxy-2-methyl-2-butenyl 4-diphosphate + H2O + 2 Oxidized ferredoxin (R08689, EC 1.17.7.1). Catalysed by (E)-4-hydroxy-3-methylbut-2-enyl-diphosphate synthase: ispG (AELL_0838). Alternatively: 1-Hydroxy-2-methyl-2-butenyl 4-diphosphate + H2O + Oxidized flavodoxin <=> 2-C-Methyl-D-erythritol 2,4-cyclodiphosphate + Reduced flavodoxin (R10859, EC 1.17.7.3). Catalysed by (E)-4-hydroxy-3-methylbut-2-enyl-diphosphate synthase: ispG.
7. 1-Hydroxy-2-methyl-2-butenyl 4-diphosphate <=> Isopentenyl diphosphate. 1-Hydroxy-2-methyl-2-butenyl 4-diphosphate + 2 Reduced ferredoxin + 2 H+ <=> Isopentenyl diphosphate + 2 Oxidized ferredoxin + H2O (R05884, EC 1.17.7.4). Catalysed by 4-hydroxy-3-methylbut-2-en-1-yl diphosphate reductase: ispH (AELL_2542).
8. Isopentenyl diphosphate <=> Dimethylallyl diphosphate. Reaction R01123. No gene is listed for this step.

[Reaction sequence 11 (genes listed for only part of it)]
1. L-Aspartate <=> 4-Phospho-L-aspartate. Reaction R00480 (lysC), as in step 1 of reaction sequence 6.
2. 4-Phospho-L-aspartate <=> L-Aspartate 4-semialdehyde. Reaction R02291 (asd), as in step 2 of reaction sequence 6.
3. L-Aspartate 4-semialdehyde <=> (2S,4S)-4-Hydroxy-2,3,4,5-tetrahydrodipicolinate. L-Aspartate 4-semialdehyde + Pyruvate <=> (2S,4S)-4-Hydroxy-2,3,4,5-tetrahydrodipicolinate + H2O (R10147, EC 4.3.3.7). Catalysed by 4-hydroxy-tetrahydrodipicolinate synthase: dapA (AELL_1016).
4. (2S,4S)-4-Hydroxy-2,3,4,5-tetrahydrodipicolinate <=> 2,3,4,5-Tetrahydrodipicolinate. 2,3,4,5-Tetrahydrodipicolinate + NAD+ + H2O <=> (2S,4S)-4-Hydroxy-2,3,4,5-tetrahydrodipicolinate + NADH + H+ (R04198, EC 1.17.1.8). Catalysed by 4-hydroxy-tetrahydrodipicolinate reductase: dapB (AELL_2578). Alternatively: 2,3,4,5-Tetrahydrodipicolinate + NADP+ + H2O <=> (2S,4S)-4-Hydroxy-2,3,4,5-tetrahydrodipicolinate + NADPH + H+ (R04199, EC 1.17.1.8). Catalysed by 4-hydroxy-tetrahydrodipicolinate reductase: dapB.
5. 2,3,4,5-Tetrahydrodipicolinate <=> LL-2,6-Diaminoheptanedioate. Reaction R07613. No gene is listed for this step.
6. LL-2,6-Diaminoheptanedioate <=> meso-2,6-Diaminoheptanedioate (R02735, EC 5.1.1.7). Catalysed by diaminopimelate epimerase: dapF (AELL_0153).
7. meso-2,6-Diaminoheptanedioate <=> L-Lysine. meso-2,6-Diaminoheptanedioate <=> L-Lysine + CO2 (R00451, EC 4.1.1.20). Catalysed by diaminopimelate decarboxylase: lysA (AELL_2595).

[Reaction sequence 12 (genes listed for only part of it)]
1. Ammonia <=> L-Glutamine. ATP + L-Glutamate + Ammonia <=> ADP + Orthophosphate + L-Glutamine (R00253, EC 6.3.1.2). Catalysed by glutamine synthetase: glnA (AELL_2477).
2. L-Glutamine <=> Carbamoyl phosphate. 2 ATP + L-Glutamine + HCO3- + H2O <=> 2 ADP + Orthophosphate + L-Glutamate + Carbamoyl phosphate (R00575, EC 6.3.5.5). Catalysed by carbamoyl-phosphate synthase large subunit: carB (AELL_1161); carbamoyl-phosphate synthase small subunit: carA (AELL_0167).
3. Carbamoyl phosphate <=> L-Citrulline. Carbamoyl phosphate + L-Ornithine <=> Orthophosphate + L-Citrulline (R01398, EC 2.1.3.3). Catalysed by ornithine carbamoyltransferase: argF (AELL_1535).
4. L-Citrulline <=> N-(L-Arginino)succinate. ATP + L-Citrulline + L-Aspartate <=> AMP + Diphosphate + N-(L-Arginino)succinate (R01954, EC 6.3.4.5). Catalysed by argininosuccinate synthase: argG (AELL_1571).
5. N-(L-Arginino)succinate <=> L-Arginine. N-(L-Arginino)succinate <=> Fumarate + L-Arginine (R01086, EC 4.3.2.1). Catalysed by argininosuccinate lyase: argH (AELL_0804).
6. L-Arginine <=> CO2 + Ammonia. Reaction R13308. No gene is listed for this step.

[Reaction sequence 13 (genes listed for only part of it)]
1. Acetyl-CoA + Oxaloacetate <=> Citrate. Citrate + CoA <=> Acetyl-CoA + H2O + Oxaloacetate (R00351, EC 2.3.3.1, 2.3.3.5). Catalysed by citrate synthase: gltA (AELL_0460); 2-methylcitrate synthase: prpC (AELL_0435).
2. Citrate <=> cis-Aconitate. Citrate <=> cis-Aconitate + H2O (R01325, EC 4.2.1.3). Catalysed by aconitate hydratase: acnA (AELL_1103); aconitate hydratase 2 / 2-methylisocitrate dehydratase: acnB (AELL_1815).
3. cis-Aconitate <=> Isocitrate. Isocitrate <=> cis-Aconitate + H2O (R01900, EC 4.2.1.3). Catalysed by aconitate hydratase: acnA; aconitate hydratase 2 / 2-methylisocitrate dehydratase: acnB.
4. Isocitrate <=> Glyoxylate. Reaction R00479. No gene is listed for this step.
5. Acetyl-CoA + Glyoxylate => (S)-Malate. Reaction R00472 or R00473 then R10612. No gene is listed for this step.
6. (S)-Malate <=> Oxaloacetate. (S)-Malate + NAD+ <=> Oxaloacetate + NADH + H+ (R00342, EC 1.1.1.37). Catalysed by malate dehydrogenase: mdh (AELL_1276).

[Reaction sequence 14 (genes listed for only part of it)]
1. L-Valine <=> 3-Methyl-2-oxobutanoic acid. Reaction R01214 (ilvE), as in step 5 of reaction sequence 1.
2. 3-Methyl-2-oxobutanoic acid <=> 2-Dehydropantoate. 5,10-Methylenetetrahydrofolate + 3-Methyl-2-oxobutanoic acid + H2O <=> Tetrahydrofolate + 2-Dehydropantoate (R01226, EC 2.1.2.11). Catalysed by 3-methyl-2-oxobutanoate hydroxymethyltransferase: panB (AELL_2170).
3. 2-Dehydropantoate <=> (R)-Pantoate. Reaction R02472. No gene is listed for this step.
4. New starting compound: L-Aspartate <=> beta-Alanine. L-Aspartate <=> beta-Alanine + CO2 (R00489, EC 4.1.1.11). Catalysed by aspartate 1-decarboxylase: panD (AELL_0570).
5. (R)-Pantoate + beta-Alanine <=> Pantothenate. ATP + (R)-Pantoate + beta-Alanine <=> AMP + Diphosphate + Pantothenate (R02473, EC 6.3.2.1). Catalysed by pantoate--beta-alanine ligase: panC (AELL_0363).

[Reaction sequence 15]
1. Dimethylallyl diphosphate + Isopentenyl diphosphate <=> Geranyl diphosphate. Dimethylallyl diphosphate + Isopentenyl diphosphate <=> Diphosphate + Geranyl diphosphate (R01658, EC 2.5.1.1). Catalysed by geranylgeranyl diphosphate synthase, type II: ispA (AELL_0572).
2. Geranyl diphosphate + Isopentenyl diphosphate <=> trans,trans-Farnesyl diphosphate. Geranyl diphosphate + Isopentenyl diphosphate <=> Diphosphate + trans,trans-Farnesyl diphosphate (R02003, EC 2.5.1.10). Catalysed by geranylgeranyl diphosphate synthase, type II: ispA.
3. trans,trans-Farnesyl diphosphate + Isopentenyl diphosphate <=> Geranylgeranyl diphosphate. trans,trans-Farnesyl diphosphate + Isopentenyl diphosphate <=> Diphosphate + Geranylgeranyl diphosphate (R02061, EC 2.5.1.29). Catalysed by geranylgeranyl diphosphate synthase, type II: ispA.

[Reaction sequence 16 (genes listed for only part of it)]
1. D-Glucose 1-phosphate <=> dTDP-glucose. dTTP + D-Glucose 1-phosphate <=> Diphosphate + dTDP-glucose (R02328, EC 2.7.7.24). Catalysed by glucose-1-phosphate thymidylyltransferase: AELL_2273.
2. dTDP-glucose <=> dTDP-4-oxo-6-deoxy-D-glucose. dTDP-glucose <=> dTDP-4-oxo-6-deoxy-D-glucose + H2O (R06513, EC 4.2.1.46). Catalysed by dTDP-glucose 4,6-dehydratase: AELL_2272.
3. dTDP-4-oxo-6-deoxy-D-glucose <=> dTDP-4-dehydro-beta-L-rhamnose (R06514, EC 5.1.3.13). Catalysed by dTDP-4-dehydrorhamnose 3,5-epimerase: AELL_2256.
4. dTDP-4-dehydro-beta-L-rhamnose <=> dTDP-L-rhamnose. Reaction R02777. No gene is listed for this step.

[Further reactions]
7,9,12-Octaketide intermediate 3 <=> Octaketide bicyclic intermediate. 7,9,12-Octaketide intermediate 3 <=> Octaketide bicyclic intermediate + H2O (R09305, EC 4.-.-.-). Catalysed by cyclase: AELL_0723.
3-Oxo-OPC8-CoA <=> OPC6-CoA. OPC6-CoA + Acetyl-CoA <=> CoA + 3-Oxo-OPC8-CoA (R07891, EC 2.3.1.16). Catalysed by acetyl-CoA acyltransferase: fadI (AELL_1821).
3-Oxo-OPC6-CoA <=> OPC4-CoA. OPC4-CoA + Acetyl-CoA <=> CoA + 3-Oxo-OPC6-CoA (R07895, EC 2.3.1.16). Catalysed by acetyl-CoA acyltransferase: fadI.
3-Oxo-OPC4-CoA <=> (+)-7-Isojasmonic acid CoA. (+)-7-Isojasmonic acid CoA + Acetyl-CoA <=> CoA + 3-Oxo-OPC4-CoA (R07899, EC 2.3.1.16). Catalysed by acetyl-CoA acyltransferase: fadI.
Acetyl-CoA <=> Acetoacetyl-CoA. 2 Acetyl-CoA <=> CoA + Acetoacetyl-CoA (R00238, EC 2.3.1.16, 2.3.1.9). Catalysed by acetyl-CoA C-acetyltransferase: fadI.
trans-Anhydromevalonate 5-phosphate <=> Isopentenyl phosphate. trans-Anhydromevalonate 5-phosphate <=> Isopentenyl phosphate + CO2 (R12895, EC 4.1.1.126). Catalysed by flavin prenyltransferase: ubiX (AELL_1112).
2-Phosphoglycolate <=> Glycolate. 2-Phosphoglycolate + H2O <=> Glycolate + Orthophosphate (R01334, EC 3.1.3.18). Catalysed by phosphoglycolate phosphatase: AELL_0211, AELL_1371, gph (AELL_2791).
Glycolate + Oxygen <=> Glyoxylate + Hydrogen peroxide (R00475, EC 1.1.3.15). Catalysed by glycolate dehydrogenase FAD-linked subunit: AELL_2324; glycolate dehydrogenase iron-sulfur subunit: AELL_1556.
Glyoxylate + L-Glutamate <=> 2-Oxoglutarate + Glycine. Glycine + 2-Oxoglutarate <=> Glyoxylate + L-Glutamate (R00372, EC 2.6.1.-). Catalysed by 2-aminoadipate transaminase: AELL_2510.
Glycine <=> L-Serine. 5,10-Methylenetetrahydrofolate + Glycine + H2O <=> Tetrahydrofolate + L-Serine (R00945, EC 2.1.2.1). Catalysed by glycine hydroxymethyltransferase: glyA1 (AELL_0834), glyA2 (AELL_1848).
Demethylmenaquinol <=> Menaquinol. Demethylmenaquinol + S-Adenosyl-L-methionine <=> Menaquinol + S-Adenosyl-L-homocysteine (R09736, EC 2.1.1.163). Catalysed by demethylmenaquinone methyltransferase / 2-methoxy-6-polyprenyl-1,4-benzoquinol methylase: ubiE (AELL_0564).
4-Hydroxybenzoate + all-trans-Polyprenyl diphosphate <=> 4-Hydroxy-3-polyprenylbenzoate. all-trans-Polyprenyl diphosphate + 4-Hydroxybenzoate <=> 4-Hydroxy-3-polyprenylbenzoate + Diphosphate (R05000, EC 2.5.1.39). Catalysed by 4-hydroxybenzoate polyprenyltransferase: ubiA (AELL_0133).
4-Hydroxy-3-polyprenylbenzoate <=> 2-Polyprenylphenol. 2-Polyprenylphenol + CO2 <=> 4-Hydroxy-3-polyprenylbenzoate (R04985, EC 4.1.1.98). Catalysed by 4-hydroxy-3-polyprenylbenzoate decarboxylase: menA (AELL_0467); flavin prenyltransferase: ubiX.
2-Methoxy-6-all-trans-polyprenyl-1,4-benzoquinol <=> 5-Methoxy-2-methyl-3-(all-trans-polyprenyl)benzene-1,4-diol. S-Adenosyl-L-methionine + 2-Methoxy-6-all-trans-polyprenyl-1,4-benzoquinol <=> S-Adenosyl-L-homocysteine + 5-Methoxy-2-methyl-3-(all-trans-polyprenyl)benzene-1,4-diol (R09737, EC 2.1.1.201). Catalysed by demethylmenaquinone methyltransferase / 2-methoxy-6-polyprenyl-1,4-benzoquinol methylase: ubiE.
3,4-Dihydroxy-L-phenylalanine <=> 4,5-seco-Dopa. 3,4-Dihydroxy-L-phenylalanine + Oxygen <=> 4,5-seco-Dopa (R08836, EC 1.13.11.-). Catalysed by 4,5-DOPA dioxygenase extradiol: AELL_0159.
D-Mannose 6-phosphate <=> D-Mannose 1-phosphate (R01818, EC 5.4.2.8). Catalysed by phosphomannomutase / phosphoglucomutase: AELL_0975, AELL_2156.
D-Mannose 1-phosphate <=> GDP-mannose. GTP + D-Mannose 1-phosphate <=> Diphosphate + GDP-mannose (R00885, EC 2.7.7.13). Catalysed by mannose-1-phosphate guanylyltransferase: AELL_2277.
Uroporphyrinogen III <=> Precorrin 2. 2 S-Adenosyl-L-methionine + Uroporphyrinogen III <=> 2 S-Adenosyl-L-homocysteine + Precorrin 2 (R03194, EC 2.1.1.107). Catalysed by uroporphyrin-III C-methyltransferase: cysG1 (AELL_0494), cysG2 (AELL_1291).
Anthraniloyl-CoA <=> 2-Methylquinolin-4-ol. Anthraniloyl-CoA + 2 Malonyl-CoA <=> 2-Methylquinolin-4-ol + 3 CO2 + 3 CoA (R12049, EC 2.3.1.-). Catalysed by acyl carrier protein: acpP (AELL_2535).
Indoleglycerol phosphate <=> Indole. Indoleglycerol phosphate <=> Indole + D-Glyceraldehyde 3-phosphate (R02340, EC 4.2.1.20). Catalysed by tryptophan synthase alpha chain: trpA; tryptophan synthase beta chain: trpB1, trpB2.
L-Methionine <=> S-Adenosyl-L-methionine. Orthophosphate + Diphosphate + S-Adenosyl-L-methionine <=> ATP + L-Methionine + H2O (R00177, EC 2.5.1.6). Catalysed by S-adenosylmethionine synthetase: metK (AELL_0602).
Chorismate <=> Prephenate (R01715, EC 5.4.99.5). Catalysed by chorismate mutase / prephenate dehydratase: AELL_2417, pheA (AELL_2594).
Prephenate <=> Phenylpyruvate. Prephenate <=> Phenylpyruvate + H2O + CO2 (R01373, EC 4.2.1.51). Catalysed by chorismate mutase / prephenate dehydratase: AELL_2417, pheA.
Phenylpyruvate <=> L-Phenylalanine. L-Phenylalanine + 2-Oxoglutarate <=> Phenylpyruvate + L-Glutamate (R00694, EC 2.6.1.1, 2.6.1.9). Catalysed by aspartate aminotransferase: aspB (AELL_1056); histidinol-phosphate aminotransferase: hisC.
L-Arogenate <=> L-Phenylalanine. L-Arogenate <=> L-Phenylalanine + H2O + CO2 (R00691, EC 4.2.1.51). Catalysed by chorismate mutase / prephenate dehydratase: AELL_2417, pheA.
trans,trans-Farnesyl diphosphate <=> di-trans,poly-cis-Undecaprenyl diphosphate. trans,trans-Farnesyl diphosphate + 8 Isopentenyl diphosphate <=> di-trans,poly-cis-Undecaprenyl diphosphate + 8 Diphosphate (R06447, EC 2.5.1.31). Catalysed by undecaprenyl diphosphate synthase: ispU (AELL_2665).

The pathway described above: Biosynthesis of secondary metabolites - Arcobacter ellisii
KEGG pathway aell01110
Class: Pathway map
